SGB_010 (petemeng/metagenomics-best-practices), a genome-scale metabolic model of an organism or community that the file does not name: subsystems with one or two reactions

1. diphosphate phosphohydrolase, EC 3.6.1.1
   H2O + PPi => 2 Phosphate + H+  (cytosol)
   Genes: SGB_010__k141_4887_13
2. Triphosphate phosphohydrolase, EC 3.6.1.1
   H2O + Triphosphate => PPi + Phosphate + H+  (cytosol)
   Genes: SGB_010__k141_4887_13
Subsystem: PPI-HYD

1. pyruvate:thiamin diphosphate acetaldehydetransferase (decarboxylating), EC 2.2.1.6
   H+ + Pyruvate + TPP => CO2 + 2-Hydroxyethyl-ThPP  (cytosol)
   Genes: SGB_010__k141_21780_94 and SGB_010__k141_34457_8
2. 2-Oxoglutarate dehydrogenase complex, EC 1.2.1.105
   NAD + 2-Oxoglutarate + CoA => CO2 + NADH + Succinyl-CoA  (cytosol)
   Genes: SGB_010__k141_4887_57
Subsystem: pyruvate decarboxylation to acetyl CoA

1. porphobilinogen:(4-[2-carboxyethyl]-3-[carboxymethyl]pyrrol-2-yl)methyltransferase (hydrolysing), EC 2.5.1.61
   H2O + 4 Porphobilinogen => 4 NH3 + Hydroxymethylbilane  (cytosol)
   Genes: SGB_010__k141_17102_2
Subsystem: dipyrromethane cofactor biosynthesis

1. ATP phosphohydrolase (protein-secreting), EC 7.1.2.2
   H2O + ATP => Phosphate + H+ + ADP  (cytosol)
   Genes: SGB_010__k141_19177_156 or SGB_010__k141_19177_84 or SGB_010__k141_21780_37
Subsystem: NA-F0F1ATPSYN

1. ATP phosphohydrolase (protein-secreting), EC 7.1.2.2
   H2O + ATP => Phosphate + H+ + ADP  (cytosol)
   Genes: SGB_010__k141_19177_156 or SGB_010__k141_19177_84 or SGB_010__k141_21780_37
2. nickel transport via ABC system, EC 3.6.3.24, 7.2.2.i
   H2O [cytosol] + ATP [cytosol] + Ni2+ [extracellular space] => Phosphate [cytosol] + H+ [cytosol] + ADP [cytosol] + Ni2+ [cytosol]
   Genes: SGB_010__k141_33110_11
Subsystem: NICKEL-ABC-TRANSPORT

1. ATP phosphohydrolase (protein-secreting), EC 7.1.2.2
   H2O + ATP => Phosphate + H+ + ADP  (cytosol)
   Genes: SGB_010__k141_19177_156 or SGB_010__k141_19177_84 or SGB_010__k141_21780_37
2. arsenite efflux via ATP hydrolysis (periplasm), EC 7.3.2.7
   H2O [cytosol] + ATP [cytosol] + Arsenite [cytosol] => Phosphate [cytosol] + H+ [cytosol] + ADP [cytosol] + Arsenite [extracellular space]
   Genes: SGB_010__k141_19177_84
Subsystem: arsenate detoxification II

1. ATP phosphohydrolase (protein-secreting), EC 7.1.2.2
   H2O + ATP => Phosphate + H+ + ADP  (cytosol)
   Genes: SGB_010__k141_19177_156 or SGB_010__k141_19177_84 or SGB_010__k141_21780_37
2. ATP phosphohydrolase (molybdate-importing), EC 3.6.3.29, 3.A.1.8.-
   H2O [cytosol] + ATP [cytosol] + Molybdate [extracellular space] => Phosphate [cytosol] + H+ [cytosol] + ADP [cytosol] + Molybdate [cytosol]
   Genes: SGB_010__k141_19177_37 or SGB_010__k141_52250_29
Subsystem: molybdenum cofactor biosynthesis

1. ATP phosphohydrolase (protein-secreting), EC 7.1.2.2
   H2O + ATP => Phosphate + H+ + ADP  (cytosol)
   Genes: SGB_010__k141_19177_156 or SGB_010__k141_19177_84 or SGB_010__k141_21780_37
2. phosphate-transporting ATPase, EC 7.3.2.1
   H2O [cytosol] + ATP [cytosol] + Phosphate [extracellular space] => 2 Phosphate [cytosol] + H+ [cytosol] + ADP [cytosol]
   Genes: SGB_010__k141_30050_86
Subsystem: arsenate detoxification I

1. L-Glutamate:NADP+ oxidoreductase (transaminating), EC 1.4.1.13
   H+ + NADPH + 2-Oxoglutarate + L-Glutamine => NADP + 2 L-Glutamate  (cytosol)
   Genes: SGB_010__k141_52250_49
2. L-Glutamate:NADP+ oxidoreductase (deaminating), EC 1.4.1.13
   H2O + NADP + L-Glutamate <=> H+ + NH3 + NADPH + 2-Oxoglutarate  (cytosol)
   Genes: SGB_010__k141_3973_22 or SGB_010__k141_52250_49
Subsystem: L-glutamine degradation II

1. carbonate hydro-lyase (carbon-dioxide-forming), EC 4.2.1.1
   H+ + H2CO3 <=> H2O + CO2  (cytosol)
   Genes: SGB_010__k141_26265_7
Subsystem: H2CO3-ANHYDRASE

1. carbonate hydro-lyase (carbon-dioxide-forming), EC 4.2.1.1
   H+ + H2CO3 <=> H2O + CO2  (cytosol)
   Genes: SGB_010__k141_26265_7
Subsystem: CO2 fixation into oxaloacetate (anaplerotic)

1. ATP:nicotinamide-nucleotide adenylyltransferase, EC 2.7.7.1
   ATP + Nicotinamide ribonucleotide <=> PPi + NAD  (cytosol)
   Genes: SGB_010__k141_7626_240
2. ATP:nicotinamide-nucleotide adenylyltransferase, EC 2.7.7.1
   ATP + Nicotinate ribonucleotide <=> PPi + Deamido-NAD  (cytosol)
   Genes: SGB_010__k141_7626_240
Subsystem: NAD biosynthesis III (from nicotinamide)

1. ATP:riboflavin 5'-phosphotransferase, EC 2.7.1.26
   Riboflavin + ATP => H+ + ADP + FMN  (cytosol)
   Genes: SGB_010__k141_54018_4
2. ATP:FMN adenylyltransferase, EC 2.7.7.2
   ATP + FMN <=> PPi + FAD  (cytosol)
   Genes: SGB_010__k141_19177_43
Subsystem: flavin biosynthesis IV (mammalian)

1. ATP:L-methionine S-adenosyltransferase, EC 2.5.1.6
   H2O + ATP + L-Methionine => PPi + Phosphate + H+ + S-Adenosyl-L-methionine  (cytosol)
   Genes: SGB_010__k141_19177_13
2. ATP:L-selenomethione S-adenosyltransferase, EC 2.5.1.6
   H2O + ATP + Selenomethionine => PPi + Phosphate + H+ + Se-Adenosylselenomethionine  (cytosol)
   Genes: SGB_010__k141_19177_13
Subsystem: S-adenosyl-L-methionine biosynthesis

1. S-adenosyl-L-methionine carboxy-lyase [(5-deoxy-5-adenosyl)(3-aminopropyl)methylsulfonium-forming], EC 4.1.1.50
   H+ + S-Adenosyl-L-methionine => CO2 + S-Adenosylmethioninamine  (cytosol)
   Genes: SGB_010__k141_7626_3
2. S-adenosylmethioninamine:spermidine 3-aminopropyltransferase, EC 2.5.1.16
   S-Adenosylmethioninamine + Spermidine <=> H+ + 5-Methylthioadenosine + Spermine  (cytosol)
   Genes: SGB_010__k141_7626_1
Subsystem: spermine biosynthesis

1. S-adenosyl-L-methionine carboxy-lyase [(5-deoxy-5-adenosyl)(3-aminopropyl)methylsulfonium-forming], EC 4.1.1.50
   H+ + S-Adenosyl-L-methionine => CO2 + S-Adenosylmethioninamine  (cytosol)
   Genes: SGB_010__k141_7626_3
2. L-arginine carboxy-lyase (agmatine-forming), EC 4.1.1.19
   H+ + L-Arginine => CO2 + Agmatine  (cytosol)
   Genes: SGB_010__k141_7626_4
Subsystem: spermidine biosynthesis III

1. Pyruvaldehyde:NAD+ oxidoreductase, EC 1.2.1.22
   H2O + NAD + 2-Oxopropanal => 2 H+ + Pyruvate + NADH  (cytosol)
   Genes: SGB_010__k141_30990_10
2. (S)-lactaldehyde:NAD+ oxidoreductase, EC 1.2.1.22
   H2O + NAD + L-Lactaldehyde => 2 H+ + NADH + L-Lactate  (cytosol)
   Genes: SGB_010__k141_30990_10
Subsystem: L-lactaldehyde degradation (aerobic)

1. (R)-Malate:NAD+ oxidoreductase (decarboxylating), EC 1.1.1.83
   NAD + D-Malate => CO2 + Pyruvate + NADH  (cytosol)
   Genes: SGB_010__k141_19177_121 or SGB_010__k141_42662_100
Subsystem: D-malate degradation

1. Acetate:CoA ligase (ADP-forming), EC 6.2.1.13
   ATP + CoA + Acetate <=> Phosphate + ADP + Acetyl-CoA  (cytosol)
   Genes: SGB_010__k141_48586_24
2. Propanoate:CoA ligase (ADP-forming), EC 6.2.1.13
   ATP + CoA + Propionate <=> Phosphate + ADP + Propionyl-CoA  (cytosol)
   Genes: SGB_010__k141_48586_24
Subsystem: acetate and ATP formation from acetyl-CoA II

1. L-Glutamate:NADP+ oxidoreductase (deaminating), EC 1.4.1.13
   H2O + NADP + L-Glutamate <=> H+ + NH3 + NADPH + 2-Oxoglutarate  (cytosol)
   Genes: SGB_010__k141_3973_22 or SGB_010__k141_52250_49
Subsystem: L-glutamate biosynthesis II

1. L-Glutamate:NADP+ oxidoreductase (deaminating), EC 1.4.1.13
   H2O + NADP + L-Glutamate <=> H+ + NH3 + NADPH + 2-Oxoglutarate  (cytosol)
   Genes: SGB_010__k141_3973_22 or SGB_010__k141_52250_49
Subsystem: L-glutamate biosynthesis III

1. L-Glutamate:NADP+ oxidoreductase (deaminating), EC 1.4.1.13
   H2O + NADP + L-Glutamate <=> H+ + NH3 + NADPH + 2-Oxoglutarate  (cytosol)
   Genes: SGB_010__k141_3973_22 or SGB_010__k141_52250_49
Subsystem: L-glutamate degradation X

1. 2,5-dioxopentanoate:NADP+ 5-oxidoreductase, EC 1.2.1.3
   H2O + NADP + 2,5-Dioxopentanoate <=> 2 H+ + NADPH + 2-Oxoglutarate  (cytosol)
   Genes: SGB_010__k141_30990_10
Subsystem: L-arabinose degradation III

1. 2,5-dioxopentanoate:NADP+ 5-oxidoreductase, EC 1.2.1.3
   H2O + NADP + 2,5-Dioxopentanoate <=> 2 H+ + NADPH + 2-Oxoglutarate  (cytosol)
   Genes: SGB_010__k141_30990_10
Subsystem: D-arabinose degradation III

1. 2,5-dioxopentanoate:NADP+ 5-oxidoreductase, EC 1.2.1.3
   H2O + NADP + 2,5-Dioxopentanoate <=> 2 H+ + NADPH + 2-Oxoglutarate  (cytosol)
   Genes: SGB_010__k141_30990_10
Subsystem: D-xylose degradation III

1. acetyl-CoA:2-oxoglutarate C-acetyltransferase (thioester-hydrolysing, carboxymethyl forming), EC 2.3.3.14
   H+ + CoA + Homocitrate <=> H2O + 2-Oxoglutarate + Acetyl-CoA  (cytosol)
   Genes: SGB_010__k141_19177_25 or SGB_010__k141_52250_2 or SGB_010__k141_7626_198
Subsystem: FeMo cofactor biosynthesis

1. (S)-malate:NAD+ oxidoreductase, EC 1.1.1.37
   NAD + L-Malate <=> H+ + NADH + Oxaloacetate  (cytosol)
   Genes: SGB_010__k141_47662_6
2. 3-(3,5-Diiodo-4-hydroxyphenyl)lactate:NAD+ oxidoreductase, EC 1.1.1.37
   NAD + 3-(3,5-Diiodo-4-hydroxyphenyl)lactate <=> H+ + NADH + 3,5-Diiodo-4-hydroxyphenylpyruvate  (cytosol)
   Genes: SGB_010__k141_47662_6
Subsystem: glyoxylate cycle

1. L-Alanine:glyoxylate aminotransferase, EC 2.6.1.44
   L-Alanine + Glyoxalate => Pyruvate + Glycine  (cytosol)
   Genes: SGB_010__k141_30050_31 or SGB_010__k141_42662_99
Subsystem: glycine biosynthesis III

1. Acetyl-CoA:glycine C-acetyltransferase, EC 2.3.1.29
   Acetyl-CoA + Glycine <=> CoA + 2-Amino-acetoacetate  (cytosol)
   Genes: SGB_010__k141_3193_24
2. Acetyl-CoA:glycine C-acetyltransferase, EC 2.3.1.29
   Acetyl-CoA + Glycine <=> CoA + L-2-Amino-acetoacetate  (cytosol)
   Genes: SGB_010__k141_3193_24
Subsystem: L-threonine degradation II

1. UDP-N-acetyl-D-glucosamine 4-epimerase, EC 5.1.3.2
   UDP-N-acetylglucosamine <=> UDP-N-acetyl-D-galactosamine  (cytosol)
   Genes: SGB_010__k141_21780_43
Subsystem: UDP-N-acetyl-D-galactosamine biosynthesis I

1. L-Aspartate:ammonia ligase (AMP-forming), EC 6.3.5.4
   NH3 + ATP + L-Aspartate => PPi + 2 H+ + AMP + L-Asparagine  (cytosol)
   Genes: SGB_010__k141_19177_111 or SGB_010__k141_30113_4
2. L-aspartate:L-glutamine amido-ligase (AMP-forming), EC 6.3.5.4
   H2O + ATP + L-Glutamine + L-Aspartate => PPi + 2 H+ + AMP + L-Glutamate + L-Asparagine  (cytosol)
   Genes: SGB_010__k141_19177_111 or SGB_010__k141_30113_4
Subsystem: L-asparagine biosynthesis I

1. L-aspartate 1-carboxy-lyase (beta-alanine-forming), EC 4.1.1.11
   H+ + L-Aspartate => CO2 + beta-Alanine  (cytosol)
   Genes: SGB_010__k141_54018_10
Subsystem: beta-alanine biosynthesis III

1. Formate:NAD+ oxidoreductase, EC 1.17.1.9
   NAD + Formate => CO2 + NADH  (cytosol)
   Genes: SGB_010__k141_52250_46 and SGB_010__k141_57727_67
Subsystem: formate oxidation to CO2

1. L-arginine carboxy-lyase (agmatine-forming), EC 4.1.1.19
   H+ + L-Arginine => CO2 + Agmatine  (cytosol)
   Genes: SGB_010__k141_7626_4
2. Agmatine amidinohydrolase, EC 3.5.3.11
   H2O + Agmatine => Urea + Putrescine  (cytosol)
   Genes: SGB_010__k141_26265_2
Subsystem: putrescine biosynthesis I

1. L-ornithine ammonia-lyase (cyclizing; L-proline-forming), EC 4.3.1.12
   Ornithine => NH3 + L-Proline  (cytosol)
   Genes: SGB_010__k141_55803_17
2. rxn11040, EC 4.3.1.12
   NAD + 6-Phospho-D-gluconate => CO2 + NADH + D-Ribulose5-phosphate  (cytosol)
   Genes: SGB_010__k141_55803_17
Subsystem: L-proline biosynthesis II (from arginine)

1. D-mannose-6-phosphate aldose-ketose-isomerase, EC 5.3.1.8
   D-mannose-6-phosphate <=> D-fructose-6-phosphate  (cytosol)
   Genes: SGB_010__k141_13350_10
2. D-mannose-6-phosphate aldose-ketose-isomerase, EC 5.3.1.8
   D-mannose-6-phosphate <=> 6-O-phosphonato-beta-D-fructofuranose  (cytosol)
   Genes: SGB_010__k141_13350_10
Subsystem: D-mannose degradation I

1. D-mannose-6-phosphate aldose-ketose-isomerase, EC 5.3.1.8
   D-mannose-6-phosphate <=> D-fructose-6-phosphate  (cytosol)
   Genes: SGB_010__k141_13350_10
2. D-mannose-6-phosphate aldose-ketose-isomerase, EC 5.3.1.8
   D-mannose-6-phosphate <=> 6-O-phosphonato-beta-D-fructofuranose  (cytosol)
   Genes: SGB_010__k141_13350_10
Subsystem: PWY3O-1743

1. 5,10-Methylenetetrahydrofolate:glycine hydroxymethyltransferase, EC 2.1.2.1
   H2O + Glycine + 5-10-Methylenetetrahydrofolate <=> L-Serine + Tetrahydrofolate  (cytosol)
   Genes: SGB_010__k141_19177_120
2. 5,10-methylenetetrahydromethanopterin:glycine hydroxymethyltransferase, EC 2.1.2.1
   L-Serine + H4MPT => H2O + Glycine + 5,10-Methylenetetrahydromethanopterin  (cytosol)
   Genes: SGB_010__k141_19177_120
Subsystem: folate polyglutamylation

1. 5,10-Methylenetetrahydrofolate:glycine hydroxymethyltransferase, EC 2.1.2.1
   H2O + Glycine + 5-10-Methylenetetrahydrofolate <=> L-Serine + Tetrahydrofolate  (cytosol)
   Genes: SGB_010__k141_19177_120
2. 5,10-methylenetetrahydromethanopterin:glycine hydroxymethyltransferase, EC 2.1.2.1
   L-Serine + H4MPT => H2O + Glycine + 5,10-Methylenetetrahydromethanopterin  (cytosol)
   Genes: SGB_010__k141_19177_120
Subsystem: glycine betaine degradation I

1. 5,10-Methylenetetrahydrofolate:glycine hydroxymethyltransferase, EC 2.1.2.1
   H2O + Glycine + 5-10-Methylenetetrahydrofolate <=> L-Serine + Tetrahydrofolate  (cytosol)
   Genes: SGB_010__k141_19177_120
2. 5,10-methylenetetrahydromethanopterin:glycine hydroxymethyltransferase, EC 2.1.2.1
   L-Serine + H4MPT => H2O + Glycine + 5,10-Methylenetetrahydromethanopterin  (cytosol)
   Genes: SGB_010__k141_19177_120
Subsystem: glycine betaine degradation III

1. ATP:D-ribose-5-phosphate diphosphotransferase, EC 2.7.6.1
   ATP + ribose-5-phosphate => H+ + AMP + PRPP  (cytosol)
   Genes: SGB_010__k141_52250_31
2. ATP:D-ribose-5-phosphate diphosphotransferase, EC 2.7.6.1
   ATP + alpha-D-Ribose 5-phosphate => H+ + AMP + PRPP  (cytosol)
   Genes: SGB_010__k141_52250_31
Subsystem: PRPP biosynthesis

1. ATP:D-ribose 5-phosphotransferase, EC 2.7.1.15
   ATP + D-Ribose => H+ + ADP + ribose-5-phosphate  (cytosol)
   Genes: SGB_010__k141_7626_98
2. Deoxyribokinase, EC 2.7.1.15
   ATP + Thyminose => H+ + ADP + deoxyribose-5-phosphate  (cytosol)
   Genes: SGB_010__k141_7626_98
Subsystem: ribose phosphorylation

1. D-ribose-5-phosphate aldose-ketose-isomerase, EC 5.3.1.6
   ribose-5-phosphate <=> D-Ribulose5-phosphate  (cytosol)
   Genes: SGB_010__k141_731_21
2. D-ribose-5-phosphate aldose-ketose-isomerase, EC 5.3.1.6
   alpha-D-Ribose 5-phosphate <=> D-Ribulose5-phosphate  (cytosol)
   Genes: SGB_010__k141_731_21
Subsystem: RIB5PISOM-RXN-PWY

1. D-Glyceraldehyde-3-phosphate:NAD+ oxidoreductase(phosphorylating), EC 1.2.1.13
   Phosphate + NAD + Glyceraldehyde3-phosphate <=> H+ + NADH + 1,3-Bisphospho-D-glycerate  (cytosol)
   Genes: SGB_010__k141_19177_79
2. D-Glyceraldehyde-3-phosphate:NADP+ oxidoreductase(phosphorylating), EC 1.2.1.13
   H+ + NADPH + 1,3-Bisphospho-D-glycerate => Phosphate + NADP + Glyceraldehyde3-phosphate  (cytosol)
   Genes: SGB_010__k141_19177_79
Subsystem: GAPDHSYNEC-RXN-PWY

1. ATP:inosine 5'-phosphotransferase, EC 2.7.1.73
   ATP + Inosine => H+ + ADP + IMP  (cytosol)
   Genes: SGB_010__k141_7626_98
2. ATP:guanosine 5'-phosphotransferase, EC 2.7.1.73
   ATP + Guanosine => H+ + ADP + GMP  (cytosol)
   Genes: SGB_010__k141_7626_98
Subsystem: guanine and guanosine salvage III

1. chorismate pyruvate-lyase (4-hydroxybenzoate-forming), EC 4.1.3.40
   Chorismate => Pyruvate + 4-Hydroxybenzoate  (cytosol)
   Genes: SGB_010__k141_42662_8
Subsystem: 4-hydroxybenzoate biosynthesis II (bacteria)

1. glycolaldehyde:NAD+ oxidoreductase, EC 1.2.1.21
   H2O + NAD + Glycolaldehyde <=> 2 H+ + NADH + Glycolate  (cytosol)
   Genes: SGB_010__k141_30990_10
2. (S)-lactaldehyde:NAD+ oxidoreductase, EC 1.2.1.22
   H2O + NAD + L-Lactaldehyde => 2 H+ + NADH + L-Lactate  (cytosol)
   Genes: SGB_010__k141_30990_10
Subsystem: ethylene glycol degradation

1. Carbamoyl-phosphate:L-ornithine carbamoyltransferase, EC 2.1.3.3
   Carbamoylphosphate + Ornithine => Phosphate + H+ + Citrulline  (cytosol)
   Genes: SGB_010__k141_3973_61
Subsystem: ARGDEGRAD-PWY2

1. Carbamoyl-phosphate:L-ornithine carbamoyltransferase, EC 2.1.3.3
   Carbamoylphosphate + Ornithine => Phosphate + H+ + Citrulline  (cytosol)
   Genes: SGB_010__k141_3973_61
Subsystem: L-citrulline degradation

1. S-methyl-5'-thioadenosine:phosphate S-methyl-5-thio-alpha-D-ribosyl-transferase, EC 2.4.2.28
   Phosphate + 5-Methylthioadenosine <=> Adenine + methylthioribose-1-phosphate  (cytosol)
   Genes: SGB_010__k141_11381_2
2. 5-deoxyadenosine phosphorylase, EC 2.4.2.28
   Phosphate + 5'-Deoxyadenosine => Adenine + 5-Deoxyribose-1-phosphate  (cytosol)
   Genes: SGB_010__k141_11381_2
Subsystem: S-methyl-5'-thioadenosine degradation II

1. Dimethylallyl-diphosphate:isopentenyl-diphosphate, EC 2.5.1.1
   Isopentenyldiphosphate + DMAPP <=> PPi + H+ + Geranyldiphosphate  (cytosol)
   Genes: SGB_010__k141_3973_41
Subsystem: geranyl diphosphate biosynthesis

1. Dimethylallyl-diphosphate:isopentenyl-diphosphate, EC 2.5.1.1
   Isopentenyldiphosphate + DMAPP <=> PPi + H+ + Geranyldiphosphate  (cytosol)
   Genes: SGB_010__k141_3973_41
2. Geranyl-diphosphate:isopentenyl-diphosphate geranyltrans-transferase, EC 2.5.1.10
   Isopentenyldiphosphate + Geranyldiphosphate => PPi + H+ + Farnesyldiphosphate  (cytosol)
   Genes: SGB_010__k141_3973_41
Subsystem: trans, trans-farnesyl diphosphate biosynthesis

1. chorismate:L-glutamine aminotransferase, EC 2.6.1.85
   L-Glutamine + Chorismate <=> L-Glutamate + ADC  (cytosol)
   Genes: SGB_010__k141_2938_16
Subsystem: 4-aminobenzoate biosynthesis

1. trans,trans-Farnesyl-diphosphate:isopentenyl-diphosphate farnesyltranstransferase, EC 2.5.1.29
   Isopentenyldiphosphate + Farnesyldiphosphate => PPi + H+ + Geranylgeranyl diphosphate  (cytosol)
   Genes: SGB_010__k141_3973_41
Subsystem: geranylgeranyl diphosphate biosynthesis

1. 5,10-Methylenetetrahydrofolate:dUMP C-methyltransferase, EC 2.1.1.45
   5-10-Methylenetetrahydrofolate + dUMP => dTMP + Dihydrofolate  (cytosol)
   Genes: SGB_010__k141_42662_63
2. TMDSf, EC 2.1.1.45
   5-10-Methylenetetrahydrofolate + dUMP + FMNH2 <=> H+ + FMN + Tetrahydrofolate + dTMP  (cytosol)
   Genes: SGB_010__k141_42662_63
Subsystem: pyrimidine deoxyribonucleosides salvage

1. 7,8-Diaminononanoate:carbon-dioxide cyclo-ligase, EC 6.3.3.3
   CO2 + ATP + 7-8-Diaminononanoate => Phosphate + 3 H+ + ADP + Dethiobiotin  (cytosol)
   Genes: SGB_010__k141_3193_23
2. Dethiobiotin:sulfur sulfurtransferase, EC 2.8.1.6
   2 S-Adenosyl-L-methionine + Dethiobiotin + 2 Reducedferredoxin + S => 2 L-Methionine + BIOT + 2 Oxidizedferredoxin + 2 5'-Deoxyadenosine  (cytosol)
   Genes: SGB_010__k141_3193_26
Subsystem: biotin biosynthesis from 8-amino-7-oxononanoate III

1. 6-Carboxyhyxanoate:CoA ligase (AMP-forming), EC 6.2.1.14
   ATP + CoA + Pimelate => PPi + H+ + AMP + Pimeloyl-CoA  (cytosol)
   Genes: SGB_010__k141_3193_25
2. 6-Carboxyhexanoyl-CoA:L-alanine C-carboxyhexanoyltransferase (decarboxylating), EC 2.3.1.47
   H+ + L-Alanine + Pimeloyl-CoA => CO2 + CoA + 8-Amino-7-oxononanoate  (cytosol)
   Genes: SGB_010__k141_3193_24
Subsystem: 8-amino-7-oxononanoate biosynthesis III

1. 6-Carboxyhexanoyl-CoA:L-alanine C-carboxyhexanoyltransferase (decarboxylating), EC 2.3.1.47
   H+ + L-Alanine + Pimeloyl-CoA => CO2 + CoA + 8-Amino-7-oxononanoate  (cytosol)
   Genes: SGB_010__k141_3193_24
Subsystem: 8-amino-7-oxononanoate biosynthesis I

1. ATP:4-amino-5-hydroxymethyl-2-methylpyrimidine 5-phosphotransferase, EC 2.7.1.49
   ATP + Toxopyrimidine => H+ + ADP + 4-Amino-5-phosphomethyl-2-methylpyrimidine  (cytosol)
   Genes: SGB_010__k141_21780_15
2. ATP:4-amino-2-methyl-5-phosphomethylpyrimidine phosphotransferase, EC 2.7.4.7
   H+ + ATP + 4-Amino-5-phosphomethyl-2-methylpyrimidine <=> ADP + 4-Amino-2-methyl-5-diphosphomethylpyrimidine  (cytosol)
   Genes: SGB_010__k141_21780_15
Subsystem: hydroxymethylpyrimidine salvage

1. ATP:2-amino-4-hydroxy-6-hydroxymethyl-7,8-dihydropteridine 6'-pyrophosphotransferase, EC 2.7.6.3
   ATP + 6-hydroxymethyl dihydropterin => H+ + AMP + 2-Amino-4-hydroxy-6-hydroxymethyl-7-8-dihydropteridinediphosphate  (cytosol)
   Genes: SGB_010__k141_57727_13
2. 2-amino-4-hydroxy-6-hydroxymethyldihydropteridine diphosphokinase, EC 2.7.6.3
   ATP + 2-amino-6-[1-hydroxyethyl]-7-methyl-7,8-dihydropterin => 2 H+ + AMP + [1-(2-amino-7-methyl-4-oxo-7,8-dihydro-3H-pteridin-6-yl)]ethyl diphosphate  (cytosol)
   Genes: SGB_010__k141_57727_13
Subsystem: 6-hydroxymethyl-dihydropterin diphosphate biosynthesis V (Pyrococcus)

1. 2-amino-4-hydroxy-6-(D-erythro-1,2,3-trihydroxypropyl)-7,8-dihydropteridine glycolaldehyde-lyase, EC 4.1.2.25
   Dihydroneopterin => Glycolaldehyde + 6-hydroxymethyl dihydropterin  (cytosol)
   Genes: SGB_010__k141_7626_100
Subsystem: FOLATE-SYN-GS1

1. ATP:selenide, water phosphotransferase, EC 2.7.9.3
   H2O + ATP + Selenide <=> Phosphate + 2 H+ + AMP + Selenophosphate  (cytosol)
   Genes: SGB_010__k141_19177_126
2. L-Serine:tRNA(Ser) ligase (AMP-forming), EC 6.1.1.11
   ATP + L-Serine + tRNA(Ser) <=> PPi + 2 H+ + AMP + L-Seryl-tRNA(Ser)  (cytosol)
   Genes: SGB_010__k141_2938_18
Subsystem: L-selenocysteine biosynthesis II (archaea and eukaryotes)

1. 5-Methyl-5,6,7,8-tetrahydromethanopterin:2-mercaptoethanesulfonate 2-methyltransferas, EC 7.2.1.4
   CoM + 5-Methyl-H4MPT => H4MPT + Methyl CoM  (cytosol)
   Genes: SGB_010__k141_3973_28 and SGB_010__k141_3973_29 and SGB_010__k141_3973_30 and SGB_010__k141_3973_31 and SGB_010__k141_3973_32 and SGB_010__k141_3973_35
2. sodium-pumping CH3-THSPT:HS-CoM methyltransferase, EC 7.2.1.4
   CoM [cytosol] + 5-Methyl-H4MPT [cytosol] + 2 Na+ [cytosol] => H4MPT [cytosol] + Methyl CoM [cytosol] + 2 Na+ [extracellular space]
   Genes: SGB_010__k141_3973_28 and SGB_010__k141_3973_29 and SGB_010__k141_3973_30 and SGB_010__k141_3973_31 and SGB_010__k141_3973_32 and SGB_010__k141_3973_35
Subsystem: methanogenesis from methoxylated aromatic compounds

1. S-Adenosyl-L-methionine:2-(3-carboxy-3-aminopropyl)-L-histidine methyltransferase, EC 2.1.1.98
   S-Adenosyl-L-methionine + 2-(3-Carboxy-3-aminopropyl)-L-histidine => H+ + S-Adenosyl-homocysteine + 2-[3-Carboxy-3-(methylammonio)propyl]-L-histidine  (cytosol)
   Genes: SGB_010__k141_33110_63
2. Diphthine:ammonia ligase (ADP-forming), EC 6.3.1.14
   NH3 + ATP + Diphthine => Phosphate + H+ + ADP + Diphthamide  (cytosol)
   Genes: SGB_010__k141_17102_1
Subsystem: diphthamide biosynthesis I (archaea)

1. 2-(Methylthio)ethanesulfonate:N-(7-thioheptanoyl)-3-O-phosphothreonine S-(2-sulfoethyl)thiotransferase, EC 2.8.4.1
   Methyl CoM + HTP => H+ + Methane + CoM-S-S-CoB  (cytosol)
   Genes: SGB_010__k141_3973_24 or SGB_010__k141_3973_26 or SGB_010__k141_3973_27 or SGB_010__k141_52219_16 or SGB_010__k141_52219_17 or SGB_010__k141_52219_18
Subsystem: methyl-coenzyme M reduction to methane

1. Adenosyl cobinamide phosphate guanyltransferase, EC 2.7.7.62
   GTP + Adenosyl cobinamide phosphate <=> PPi + Adenosylcobinamide-GDP  (cytosol)
   Genes: SGB_010__k141_19177_110
2. adenosylcobyric acid synthase (glutamine-hydrolysing), EC 6.3.5.10
   4 H2O + 4 ATP + 4 L-Glutamine + Adenosyl cobyrinate diamide => 4 Phosphate + 4 H+ + 4 ADP + 4 L-Glutamate + Adenosylcobyric acid  (cytosol)
   Genes: SGB_010__k141_7626_179
Subsystem: adenosylcobinamide-GDP biosynthesis from cobyrinate a,c-diamide

1. Adenosyl cobinamide phosphate guanyltransferase, EC 2.7.7.62
   GTP + Adenosyl cobinamide phosphate <=> PPi + Adenosylcobinamide-GDP  (cytosol)
   Genes: SGB_010__k141_19177_110
Subsystem: adenosylcobinamideGDP salvage from cobinamide II

1. Adenosylcobalamin 5'-phosphate synthase, EC 2.7.8.26
   Adenosylcobinamide-GDP + alpha-Ribazole <=> H+ + GMP + Calomide  (cytosol)
   Genes: SGB_010__k141_47662_19
2. adenosylcobinamide-GDP ribazoletransferase, EC 2.7.8.26
   Adenosylcobinamide-GDP + N1-(5-Phospho-alpha-D-ribosyl)-5-hydroxybenzimidazole => H+ + GMP + Coalpha-[alpha-(5-hydroxybenzimidazolyl)]-Cobeta-adenosylcobamide 5'-phosphate  (cytosol)
   Genes: SGB_010__k141_47662_19
Subsystem: adenosylcobalamin biosynthesis from adenosylcobinamide-GDP I

1. Adenosylcobalamin 5'-phosphate synthase, EC 2.7.8.26
   Adenosylcobinamide-GDP + alpha-Ribazole <=> H+ + GMP + Calomide  (cytosol)
   Genes: SGB_010__k141_47662_19
2. adenosylcobinamide-GDP ribazoletransferase, EC 2.7.8.26
   Adenosylcobinamide-GDP + N1-(5-Phospho-alpha-D-ribosyl)-5-hydroxybenzimidazole => H+ + GMP + Coalpha-[alpha-(5-hydroxybenzimidazolyl)]-Cobeta-adenosylcobamide 5'-phosphate  (cytosol)
   Genes: SGB_010__k141_47662_19
Subsystem: adeninyl adenosylcobamide biosynthesis from adenosylcobinamide-GDP

1. Adenosylcobalamin 5'-phosphate synthase, EC 2.7.8.26
   Adenosylcobinamide-GDP + alpha-Ribazole <=> H+ + GMP + Calomide  (cytosol)
   Genes: SGB_010__k141_47662_19
2. adenosylcobinamide-GDP ribazoletransferase, EC 2.7.8.26
   Adenosylcobinamide-GDP + N1-(5-Phospho-alpha-D-ribosyl)-5-hydroxybenzimidazole => H+ + GMP + Coalpha-[alpha-(5-hydroxybenzimidazolyl)]-Cobeta-adenosylcobamide 5'-phosphate  (cytosol)
   Genes: SGB_010__k141_47662_19
Subsystem: 5-methylbenzimidazolyl adenosylcobamide biosynthesis from adenosylcobinamide-GDP

1. Adenosylcobalamin 5'-phosphate synthase, EC 2.7.8.26
   Adenosylcobinamide-GDP + alpha-Ribazole <=> H+ + GMP + Calomide  (cytosol)
   Genes: SGB_010__k141_47662_19
2. adenosylcobinamide-GDP ribazoletransferase, EC 2.7.8.26
   Adenosylcobinamide-GDP + N1-(5-Phospho-alpha-D-ribosyl)-5-hydroxybenzimidazole => H+ + GMP + Coalpha-[alpha-(5-hydroxybenzimidazolyl)]-Cobeta-adenosylcobamide 5'-phosphate  (cytosol)
   Genes: SGB_010__k141_47662_19
Subsystem: 5-hydroxybenzimidazolyl adenosylcobamide biosynthesis from adenosylcobinamide-GDP

1. D-arabino-hex-3-ulose-6-phosphate formaldehyde-lyase (D-ribulose-5-phosphate-forming), EC 4.1.2.43
   D-Ribulose5-phosphate + Formaldehyde <=> D-arabino-6-Phospho-hex-3-ulose  (cytosol)
   Genes: SGB_010__k141_47662_29
2. D-arabino-hex-3-ulose-6-phosphate isomerase, EC 5.3.1.27
   D-arabino-6-Phospho-hex-3-ulose <=> D-fructose-6-phosphate  (cytosol)
   Genes: SGB_010__k141_33110_33
Subsystem: pentose phosphate pathway (oxidative branch) II

1. L-threonine-O-3-phosphate carboxy-lyase, EC 4.1.1.81
   H+ + L-Threonine phosphate => CO2 + (R)-1-Aminopropan-2-yl phosphate  (cytosol)
   Genes: SGB_010__k141_30050_27
Subsystem: aminopropanol phosphate biosynthesis I

1. Pyridoxal 5-phosphate synthase, EC 4.3.3.6
   L-Glutamine + Glyceraldehyde3-phosphate + D-Ribulose5-phosphate => 3 H2O + Phosphate + H+ + L-Glutamate + Pyridoxal phosphate  (cytosol)
   Genes: SGB_010__k141_4887_85 and SGB_010__k141_57727_41
Subsystem: pyridoxal 5'-phosphate biosynthesis II

1. Hydrogen:NAD+ oxidoreductase, EC 1.12.1.2
   NAD + H2 => H+ + NADH  (cytosol)
   Genes: SGB_010__k141_19177_29 and SGB_010__k141_19177_30
Subsystem: hydrogen production II

1. 2-oxobutanoate:ferredoxin 2-oxidoreductase (CoA-propionylating), EC 1.2.7.1
   CoA + 2-Oxobutyrate + 2 Oxidizedferredoxin => H+ + CO2 + Propionyl-CoA + 2 Reducedferredoxin  (cytosol)
   Genes: SGB_010__k141_34457_20 and SGB_010__k141_34457_22 and SGB_010__k141_34457_23
Subsystem: 2-oxobutanoate degradation II

1. Hydrogen:Coenzyme F420 oxidoreductase, EC 1.12.98.1
   Coenzyme F420 + H2 => Reduced coenzyme F420  (cytosol)
   Genes: SGB_010__k141_53511_13 and SGB_010__k141_53511_15 and SGB_010__k141_53511_16
2. 1-hydroxyphenazine synthase, EC 1.12.98.1
   H+ + NADH + O2 + phenazine-1-carboxylic acid <=> H2O + CO2 + NAD + 1-hydroxyphenazine  (cytosol)
   Genes: SGB_010__k141_53511_13 and SGB_010__k141_53511_15 and SGB_010__k141_53511_16
Subsystem: coenzyme B/coenzyme M regeneration I (methanophenazine-dependent)

1. carbon monoxide dehydrogenase/acetyl-CoA synthase (CODH/ACS), EC 1.2.7.4
   H+ + Acetyl-CoA + H4MPT => CoA + 5-Methyl-H4MPT + CO  (cytosol)
   Genes: SGB_010__k141_39109_2
2. carbon-monoxide,water:ferredoxin oxidoreductase, EC 1.2.7.4
   H2O + 2 Oxidizedferredoxin + CO <=> 3 H+ + CO2 + 2 Reducedferredoxin  (cytosol)
   Genes: SGB_010__k141_39109_2
Subsystem: methanogenesis from acetate

1. 2-Oxoglutarate dehydrogenase complex, EC 1.2.1.105
   NAD + 2-Oxoglutarate + CoA => CO2 + NADH + Succinyl-CoA  (cytosol)
   Genes: SGB_010__k141_4887_57
Subsystem: glycine cleavage

1. 2-Oxoglutarate dehydrogenase complex, EC 1.2.1.105
   NAD + 2-Oxoglutarate + CoA => CO2 + NADH + Succinyl-CoA  (cytosol)
   Genes: SGB_010__k141_4887_57
Subsystem: 2-oxoisovalerate decarboxylation to isobutanoyl-CoA

1. 2-Oxoglutarate dehydrogenase complex, EC 1.2.1.105
   NAD + 2-Oxoglutarate + CoA => CO2 + NADH + Succinyl-CoA  (cytosol)
   Genes: SGB_010__k141_4887_57
Subsystem: 2-oxoglutarate decarboxylation to succinyl-CoA

1. (2E,6E)-farnesyl-diphosphate:isopentenyl-diphosphate farnesyltranstransferase (adding 5 isopentenyl units), EC 2.5.1.90
   5 Isopentenyldiphosphate + Farnesyldiphosphate => 5 PPi + 5 H+ + Farnesylfarnesylgeraniol  (cytosol)
   Genes: SGB_010__k141_3973_41
Subsystem: octaprenyl diphosphate biosynthesis

1. pyruvic (cytochrome b1) dehydrogenase, EC 1.2.5.1
   H2O + Pyruvate + Ubiquinone-8 => CO2 + Acetate + Ubiquinol-8  (cytosol)
   Genes: SGB_010__k141_34457_8
Subsystem: pyruvate to cytochrome bo oxidase electron transfer

1. pyruvic (cytochrome b1) dehydrogenase, EC 1.2.5.1
   H2O + Pyruvate + Ubiquinone-8 => CO2 + Acetate + Ubiquinol-8  (cytosol)
   Genes: SGB_010__k141_34457_8
Subsystem: pyruvate to cytochrome bd oxidase electron transfer

1. tungstate transport via ABC system (periplasm), EC 7.3.2.6
   H2O [cytosol] + ATP [cytosol] + tungstate [extracellular space] => Phosphate [cytosol] + H+ [cytosol] + ADP [cytosol] + tungstate [cytosol]
   Genes: SGB_010__k141_52250_30
Subsystem: bis(tungstenpterin) cofactor biosynthesis

1. gamma-F420-0:gamma-L-glutamate ligase, EC 6.3.2.31
   L-Glutamate + GTP + 10-[(2S,3S,4R)-5-{[(1S)-1-carboxylatoethyl phosphonato]oxy}-2,3,4-trihydroxypentyl]-8-hydroxy- 2,4-dioxo-2H,3H,4H,10H-pyrimido[4,5-b]quinolin-3-ide => Phosphate + H+ + GDP + Coenzyme F420-1  (cytosol)
   Genes: SGB_010__k141_42662_52
2. gamma-F420-1:gamma-L-glutamate ligase, EC 6.3.2.34
   L-Glutamate + GTP + Coenzyme F420-1 => Phosphate + H+ + GDP + Coenzyme F420  (cytosol)
   Genes: SGB_010__k141_42662_52
Subsystem: factor 420 polyglutamylation

1. tetrahydromethanopterin:alpha-L-glutamate ligase (ADP-forming), EC 6.3.2.33
   ATP + L-Glutamate + H4MPT => Phosphate + H+ + ADP + tetrahydrosarcinapterin  (cytosol)
   Genes: SGB_010__k141_4887_28
Subsystem: H4SPT-SYN

1. (2E,6E)-farnesyl-diphosphate:isopentenyl-diphosphate farnesyltranstransferase (adding 4 isopentenyl units), EC 2.5.1.30
   4 Isopentenyldiphosphate + Farnesyldiphosphate => 4 PPi + 4 H+ + all-trans-Heptaprenyl diphosphate  (cytosol)
   Genes: SGB_010__k141_3973_41
2. all-trans-heptaprenyl-diphosphate synthase, EC 2.5.1.30
   Isopentenyldiphosphate + all-trans-Hexaprenyl diphosphate => PPi + H+ + all-trans-Heptaprenyl diphosphate  (cytosol)
   Genes: SGB_010__k141_3973_41
Subsystem: heptaprenyl diphosphate biosynthesis

1. succinate-semialdehyde:NADP+ oxidoreductase (CoA-acylating), EC 1.2.1.76
   H+ + NADPH + Succinyl-CoA <=> NADP + CoA + 4-Oxobutanoate  (cytosol)
   Genes: SGB_010__k141_21780_50 or SGB_010__k141_30990_10
Subsystem: crotonyl-CoA/ethylmalonyl-CoA/hydroxybutyryl-CoA cycle (engineered)

1. ATP:(R)-pantoate 4-phosphotransferase, EC 2.7.1.169
   ATP + Pantoate => H+ + ADP + (2R)-2-hydroxy-3,3-dimethyl-4-(phosphonatooxy)butanoate  (cytosol)
   Genes: SGB_010__k141_30050_41
2. (R)-4-phosphopantoate:beta-alanine ligase (AMP-forming), EC 6.3.2.36
   ATP + beta-Alanine + (2R)-2-hydroxy-3,3-dimethyl-4-(phosphonatooxy)butanoate => PPi + 2 H+ + AMP + 4-phosphopantothenate  (cytosol)
   Genes: SGB_010__k141_21780_46
Subsystem: phosphopantothenate biosynthesis III (archaebacteria)

1. GTP 8,9-lyase (cyclic pyranopterin monophosphate-forming), EC 4.1.99.22
   H2O + GTP => PPi + H+ + 8-amino-2,12,12-trihydroxy-4,4a,5a,6,9,10,11,11a,12,12a-decahydro-[1,3,2]dioxaphosphinino[4',5':5,6]pyrano[3,2-g]pteridine 2-oxide  (cytosol)
   Genes: SGB_010__k141_3973_4
Subsystem: molybdopterin biosynthesis

1. ADP-dependent NAD(P)H-hydrate dehydratase, EC 4.2.1.136
   ADP + (6S)-6-beta-Hydroxy-1,4,5,6-tetrahydronicotinamide-adenine dinucleotide 2'-phosphate => Phosphate + 3 H+ + AMP + NADPH  (cytosol)
   Genes: SGB_010__k141_19177_130
2. ADP-dependent NAD(P)H-hydrate dehydratase, EC 4.2.1.136
   ADP + (6S)-6-beta-Hydroxy-1,4,5,6-tetrahydronicotinamide-adenine dinucleotide => Phosphate + 2 H+ + AMP + NADH  (cytosol)
   Genes: SGB_010__k141_19177_130
Subsystem: NADH repair (prokaryotes)

1. ADP-dependent NAD(P)H-hydrate dehydratase, EC 4.2.1.136
   ADP + (6S)-6-beta-Hydroxy-1,4,5,6-tetrahydronicotinamide-adenine dinucleotide 2'-phosphate => Phosphate + 3 H+ + AMP + NADPH  (cytosol)
   Genes: SGB_010__k141_19177_130
2. ADP-dependent NAD(P)H-hydrate dehydratase, EC 4.2.1.136
   ADP + (6S)-6-beta-Hydroxy-1,4,5,6-tetrahydronicotinamide-adenine dinucleotide => Phosphate + 2 H+ + AMP + NADH  (cytosol)
   Genes: SGB_010__k141_19177_130
Subsystem: NADPH repair (prokaryotes)

1. myo-Inositol Synthesis, EC 3.1.3.25
   H2O + D-glucose-6-phosphate => Phosphate + L-Inositol  (cytosol)
   Genes: SGB_010__k141_52724_11
Subsystem: di-myo-inositol phosphate biosynthesis

1. H2:CoB-CoM heterodisulfide,ferredoxin reductase, EC 1.8.98.5
   CoM-S-S-CoB + 2 Oxidizedferredoxin + 2 H2 => H+ + CoM + HTP + 2 Reducedferredoxin  (cytosol)
   Genes: SGB_010__k141_19177_29 and SGB_010__k141_19177_30 and (SGB_010__k141_3973_44 or SGB_010__k141_42662_78)
Subsystem: coenzyme B/coenzyme M regeneration IV (H2-dependent)

1. sulfide-dependent adenosine diphosphate thiazole synthase, EC 2.4.2.59
   NAD + Glycine + H2S => 3 H2O + H+ + Nicotinamide + 2-carboxylate-4-methyl-5-beta-(ethyl adenosine 5-diphosphate) thiazole  (cytosol)
   Genes: SGB_010__k141_4887_5
Subsystem: thiazole component of thiamine diphosphate biosynthesis IV

1. formate:CoB-CoM heterodisulfide,ferredoxin reductase, EC 1.8.98.6
   H+ + 2 Formate + CoM-S-S-CoB + 2 Oxidizedferredoxin => 2 CO2 + CoM + HTP + 2 Reducedferredoxin  (cytosol)
   Genes: SGB_010__k141_52250_46 and SGB_010__k141_57727_67
Subsystem: coenzyme B/coenzyme M regeneration V (formate-dependent)

1. NADPH sulfur oxidoreductase (CoA-dependent), EC 1.8.1.18
   NADPH + 16S => NADP + H2S  (cytosol)
   Genes: SGB_010__k141_4887_57
2. NADH sulfur oxidoreductase (CoA-dependent), EC 1.8.1.18
   NADH + 16S => NAD + H2S  (cytosol)
   Genes: SGB_010__k141_4887_57
Subsystem: sulfur reduction III